A KEGG organism pathway
Organism: Sphingobium fuliginis ATCC 27551 (Prokaryotes > Bacteria > Alphaproteobacteria > Sphingobium)
Projected from a reference pathway through KEGG orthologs, so not all of it need apply to this organism.
Only part of this genome's gene assignments is listed here.

Reaction sequence 1 (genes listed for only part of it)
1) Pyruvate => (S)-2-Acetolactate. (S)-2-Acetolactate + CO2 <=> 2 Pyruvate (R00226, EC 2.2.1.6). Catalysed by acetolactate synthase I/III small subunit: ilvN (FIL70_05220).
2) (S)-2-Acetolactate <=> 3-Hydroxy-3-methyl-2-oxobutanoic acid (R05071, EC 1.1.1.86). Catalysed by ketol-acid reductoisomerase: ilvC (FIL70_05215).
3) 3-Hydroxy-3-methyl-2-oxobutanoic acid => (R)-2,3-Dihydroxy-3-methylbutanoate. (R)-2,3-Dihydroxy-3-methylbutanoate + NADP+ <=> 3-Hydroxy-3-methyl-2-oxobutanoic acid + NADPH + H+ (R04440, EC 1.1.1.86). Catalysed by ketol-acid reductoisomerase: ilvC.
* Alternative to steps 2-3: (S)-2-Acetolactate => (R)-2,3-Dihydroxy-3-methylbutanoate. (R)-2,3-Dihydroxy-3-methylbutanoate + NADP+ <=> (S)-2-Acetolactate + NADPH + H+ (R04439, EC 1.1.1.86). Catalysed by ketol-acid reductoisomerase: ilvC.
4) (R)-2,3-Dihydroxy-3-methylbutanoate => 3-Methyl-2-oxobutanoic acid. (R)-2,3-Dihydroxy-3-methylbutanoate <=> 3-Methyl-2-oxobutanoic acid + H2O (R04441, EC 4.2.1.9). Catalysed by dihydroxy-acid dehydratase: ilvD (FIL70_21400).
5) 3-Methyl-2-oxobutanoic acid <=> L-Valine. Reaction R01214.
6) New starting compound: 2-Oxobutanoate => (S)-2-Aceto-2-hydroxybutanoate. Pyruvate + 2-Oxobutanoate <=> (S)-2-Aceto-2-hydroxybutanoate + CO2 (R08648, EC 2.2.1.6). Catalysed by acetolactate synthase I/III small subunit: ilvN.
7) (S)-2-Aceto-2-hydroxybutanoate <=> (R)-3-Hydroxy-3-methyl-2-oxopentanoate (R05069, EC 1.1.1.86). Catalysed by ketol-acid reductoisomerase: ilvC.
8) (R)-3-Hydroxy-3-methyl-2-oxopentanoate => (R)-2,3-Dihydroxy-3-methylpentanoate. (R)-2,3-Dihydroxy-3-methylpentanoate + NADP+ <=> (R)-3-Hydroxy-3-methyl-2-oxopentanoate + NADPH + H+ (R05068, EC 1.1.1.86). Catalysed by ketol-acid reductoisomerase: ilvC.
9) (R)-2,3-Dihydroxy-3-methylpentanoate => (S)-3-Methyl-2-oxopentanoic acid. (R)-2,3-Dihydroxy-3-methylpentanoate <=> (S)-3-Methyl-2-oxopentanoic acid + H2O (R05070, EC 4.2.1.9). Catalysed by dihydroxy-acid dehydratase: ilvD.
10) (S)-3-Methyl-2-oxopentanoic acid <=> L-Isoleucine. Reaction R02199.

Reaction sequence 2
1) Glycerone phosphate <=> D-Glyceraldehyde 3-phosphate. D-Glyceraldehyde 3-phosphate <=> Glycerone phosphate (R01015, EC 5.3.1.1). Catalysed by triosephosphate isomerase (TIM): FIL70_02730.
2) D-Glyceraldehyde 3-phosphate <=> 3-Phospho-D-glyceroyl phosphate. D-Glyceraldehyde 3-phosphate + Orthophosphate + NAD+ <=> 3-Phospho-D-glyceroyl phosphate + NADH + H+ (R01061, EC 1.2.1.12). Catalysed by glyceraldehyde 3-phosphate dehydrogenase (phosphorylating): gap (FIL70_09805).
3) 3-Phospho-D-glyceroyl phosphate <=> 3-Phospho-D-glycerate. ATP + 3-Phospho-D-glycerate <=> ADP + 3-Phospho-D-glyceroyl phosphate (R01512, EC 2.7.2.3). Catalysed by phosphoglycerate kinase: FIL70_09800.
4) 3-Phospho-D-glycerate <=> 2-Phospho-D-glycerate. 2-Phospho-D-glycerate <=> 3-Phospho-D-glycerate (R01518, EC 5.4.2.11). Catalysed by 2,3-bisphosphoglycerate-dependent phosphoglycerate mutase: gpmA (FIL70_09435).
5) 2-Phospho-D-glycerate <=> Phosphoenolpyruvate. 2-Phospho-D-glycerate <=> Phosphoenolpyruvate + H2O (R00658, EC 4.2.1.11). Catalysed by enolase 1/2/3: FIL70_05140.
6) Phosphoenolpyruvate => Pyruvate. ATP + Pyruvate <=> ADP + Phosphoenolpyruvate (R00200, EC 2.7.1.40). Catalysed by pyruvate kinase: pyk (FIL70_14300).

Reaction sequence 3
1) L-Glutamate => N-Acetyl-L-glutamate. Acetyl-CoA + L-Glutamate <=> CoA + N-Acetyl-L-glutamate (R00259, EC 2.3.1.1). Catalysed by glutamate N-acetyltransferase / amino-acid N-acetyltransferase: argJ (FIL70_07120).
2) N-Acetyl-L-glutamate => N-Acetyl-L-glutamate 5-phosphate. ATP + N-Acetyl-L-glutamate <=> ADP + N-Acetyl-L-glutamate 5-phosphate (R02649, EC 2.7.2.8). Catalysed by acetylglutamate kinase: argB (FIL70_17980).
3) N-Acetyl-L-glutamate 5-phosphate => N-Acetyl-L-glutamate 5-semialdehyde. N-Acetyl-L-glutamate 5-semialdehyde + Orthophosphate + NADP+ <=> N-Acetyl-L-glutamate 5-phosphate + NADPH + H+ (R03443, EC 1.2.1.38). Catalysed by N-acetyl-gamma-glutamyl-phosphate reductase: argC (FIL70_10110).
4) N-Acetyl-L-glutamate 5-semialdehyde => N-Acetylornithine. N-Acetylornithine + 2-Oxoglutarate <=> N-Acetyl-L-glutamate 5-semialdehyde + L-Glutamate (R02283, EC 2.6.1.11). Catalysed by acetylornithine/N-succinyldiaminopimelate aminotransferase: FIL70_13585.
5) N-Acetylornithine => L-Ornithine. N-Acetylornithine + L-Glutamate <=> L-Ornithine + N-Acetyl-L-glutamate (R02282, EC 2.3.1.35). Catalysed by glutamate N-acetyltransferase / amino-acid N-acetyltransferase: argJ.

Reaction sequence 4 (genes listed for only part of it)
1) L-Aspartate => 4-Phospho-L-aspartate. Reaction R00480.
2) 4-Phospho-L-aspartate => L-Aspartate 4-semialdehyde. Reaction R02291.
3) L-Aspartate 4-semialdehyde => (2S,4S)-4-Hydroxy-2,3,4,5-tetrahydrodipicolinate. Reaction R10147.
4) (2S,4S)-4-Hydroxy-2,3,4,5-tetrahydrodipicolinate => 2,3,4,5-Tetrahydrodipicolinate. Reaction R04198 or R04199.
5) 2,3,4,5-Tetrahydrodipicolinate => N-Succinyl-2-L-amino-6-oxoheptanedioate. Succinyl-CoA + 2,3,4,5-Tetrahydrodipicolinate + H2O <=> CoA + N-Succinyl-2-L-amino-6-oxoheptanedioate (R04365, EC 2.3.1.117). Catalysed by 2,3,4,5-tetrahydropyridine-2,6-dicarboxylate N-succinyltransferase: dapD (FIL70_16580).
6) N-Succinyl-2-L-amino-6-oxoheptanedioate => N-Succinyl-LL-2,6-diaminoheptanedioate. N-Succinyl-LL-2,6-diaminoheptanedioate + 2-Oxoglutarate <=> N-Succinyl-2-L-amino-6-oxoheptanedioate + L-Glutamate (R04475, EC 2.6.1.17). Catalysed by acetylornithine/N-succinyldiaminopimelate aminotransferase: FIL70_13585.
7) N-Succinyl-LL-2,6-diaminoheptanedioate => LL-2,6-Diaminoheptanedioate. N-Succinyl-LL-2,6-diaminoheptanedioate + H2O <=> Succinate + LL-2,6-Diaminoheptanedioate (R02734, EC 3.5.1.18). Catalysed by succinyl-diaminopimelate desuccinylase: dapE (FIL70_00030).
8) LL-2,6-Diaminoheptanedioate <=> meso-2,6-Diaminoheptanedioate (R02735, EC 5.1.1.7). Catalysed by diaminopimelate epimerase: FIL70_11160.
9) meso-2,6-Diaminoheptanedioate => L-Lysine. meso-2,6-Diaminoheptanedioate <=> L-Lysine + CO2 (R00451, EC 4.1.1.20). Catalysed by diaminopimelate decarboxylase: lysA (FIL70_12825).

Reaction sequence 5 (genes listed for only part of it)
1) D-Fructose 6-phosphate + D-Glyceraldehyde 3-phosphate <=> D-Erythrose 4-phosphate + D-Xylulose 5-phosphate (R01067, EC 2.2.1.1). Catalysed by transketolase: tkt (FIL70_09810).
2) D-Erythrose 4-phosphate + D-Fructose 6-phosphate <=> Sedoheptulose 7-phosphate + D-Glyceraldehyde 3-phosphate. Sedoheptulose 7-phosphate + D-Glyceraldehyde 3-phosphate <=> D-Erythrose 4-phosphate + D-Fructose 6-phosphate (R08575, EC 2.2.1.2). Catalysed by transaldolase: fsa (FIL70_01240).
3) Sedoheptulose 7-phosphate + D-Glyceraldehyde 3-phosphate <=> D-Ribose 5-phosphate + D-Xylulose 5-phosphate (R01641, EC 2.2.1.1). Catalysed by transketolase: tkt.
4) D-Xylulose 5-phosphate <=> D-Ribulose 5-phosphate. Reaction R01529.
5) D-Ribulose 5-phosphate <=> D-Ribose 5-phosphate. D-Ribose 5-phosphate <=> D-Ribulose 5-phosphate (R01056, EC 5.3.1.6). Catalysed by ribose 5-phosphate isomerase B: rpiB (FIL70_05535).

Reaction sequence 6
1) Carbamoyl phosphate + L-Ornithine => L-Citrulline. Carbamoyl phosphate + L-Ornithine <=> Orthophosphate + L-Citrulline (R01398, EC 2.1.3.3). Catalysed by ornithine carbamoyltransferase: argF (FIL70_13580).
2) L-Citrulline + L-Aspartate => N-(L-Arginino)succinate. ATP + L-Citrulline + L-Aspartate <=> AMP + Diphosphate + N-(L-Arginino)succinate (R01954, EC 6.3.4.5). Catalysed by argininosuccinate synthase: FIL70_17690.
3) N-(L-Arginino)succinate => L-Arginine + Fumarate. N-(L-Arginino)succinate <=> Fumarate + L-Arginine (R01086, EC 4.3.2.1). Catalysed by argininosuccinate lyase: argH (FIL70_12835).

Reaction sequence 7 (genes listed for only part of it)
1) Pyruvate => (R)-2-Methylmalate. Reaction R07399.
2) (R)-2-Methylmalate => 2-Methylmaleate. (R)-2-Methylmalate <=> 2-Methylmaleate + H2O (R03896, EC 4.2.1.35). Catalysed by 3-isopropylmalate/(R)-2-methylmalate dehydratase large subunit: leuC (FIL70_12615), leuC (FIL70_20655); 3-isopropylmalate/(R)-2-methylmalate dehydratase small subunit: leuD (FIL70_12610), leuD (FIL70_20660).
3) 2-Methylmaleate => D-erythro-3-Methylmalate. 2-Methylmaleate + H2O <=> D-erythro-3-Methylmalate (R03898, EC 4.2.1.35). Catalysed by 3-isopropylmalate/(R)-2-methylmalate dehydratase large subunit: leuC; 3-isopropylmalate/(R)-2-methylmalate dehydratase small subunit: leuD.
4) D-erythro-3-Methylmalate => 2-Oxobutanoate. 2-Oxobutanoate + CO2 + NADH + H+ <=> D-erythro-3-Methylmalate + NAD+ (R00994, EC 1.1.1.85). Catalysed by 3-isopropylmalate dehydrogenase: leuB (FIL70_03375).

Reaction sequence 8 (genes listed for only part of it)
1) 3-Phospho-D-glycerate <=> 3-Phosphonooxypyruvate. 3-Phospho-D-glycerate + NAD+ <=> 3-Phosphonooxypyruvate + NADH + H+ (R01513, EC 1.1.1.95). Catalysed by D-3-phosphoglycerate dehydrogenase / 2-oxoglutarate reductase: FIL70_16605.
2) 3-Phosphonooxypyruvate <=> O-Phospho-L-serine. O-Phospho-L-serine + 2-Oxoglutarate <=> 3-Phosphonooxypyruvate + L-Glutamate (R04173, EC 2.6.1.52). Catalysed by phosphoserine aminotransferase: FIL70_16600.
3) O-Phospho-L-serine => L-Serine. Reaction R00582.

Further reactions
* O-Succinyl-L-homoserine => L-Cystathionine. O-Succinyl-L-homoserine + L-Cysteine <=> L-Cystathionine + Succinate (R03260, EC 2.5.1.48). Catalysed by cystathionine gamma-synthase: metB (FIL70_23740), metB (FIL70_24755).
* L-Homoserine => O-Phospho-L-homoserine. ATP + L-Homoserine <=> ADP + O-Phospho-L-homoserine (R01771, EC 2.7.1.39). Catalysed by homoserine kinase type II: thrB (FIL70_12565).
* L-Cystathionine => L-Homocysteine. L-Cystathionine + H2O <=> L-Homocysteine + Ammonia + Pyruvate (R01286, EC 4.4.1.13). Catalysed by cysteine-S-conjugate beta-lyase: metC (FIL70_18005).
* 3-Dehydroquinate => 3-Dehydroshikimate. 3-Dehydroquinate <=> 3-Dehydroshikimate + H2O (R03084, EC 4.2.1.10). Catalysed by 3-dehydroquinate dehydratase II: aroQ (FIL70_17725).
* Shikimate 3-phosphate => 5-O-(1-Carboxyvinyl)-3-phosphoshikimate. Phosphoenolpyruvate + Shikimate 3-phosphate <=> Orthophosphate + 5-O-(1-Carboxyvinyl)-3-phosphoshikimate (R03460, EC 2.5.1.19). Catalysed by 3-phosphoshikimate 1-carboxyvinyltransferase: aroA (FIL70_05680).
* 5-O-(1-Carboxyvinyl)-3-phosphoshikimate => Chorismate. 5-O-(1-Carboxyvinyl)-3-phosphoshikimate <=> Chorismate + Orthophosphate (R01714, EC 4.2.3.5). Catalysed by chorismate synthase: aroC (FIL70_16655).
* S-Adenosyl-L-homocysteine => S-Ribosyl-L-homocysteine. S-Adenosyl-L-homocysteine + H2O <=> S-Ribosyl-L-homocysteine + Adenine (R00194, EC 3.2.2.9). Catalysed by adenosylhomocysteine nucleosidase: FIL70_13500.
* Chorismate => Anthranilate. Chorismate + Ammonia <=> Anthranilate + Pyruvate + H2O (R00985, EC 4.1.3.27). Catalysed by anthranilate synthase component I: trpE (FIL70_02720).
* Chorismate => Anthranilate. Chorismate + L-Glutamine <=> Anthranilate + Pyruvate + L-Glutamate (R00986, EC 4.1.3.27). Catalysed by anthranilate synthase component I: trpE.
* 1-(2-Carboxyphenylamino)-1-deoxy-D-ribulose 5-phosphate => Indoleglycerol phosphate. 1-(2-Carboxyphenylamino)-1-deoxy-D-ribulose 5-phosphate <=> Indoleglycerol phosphate + CO2 + H2O (R03508, EC 4.1.1.48). Catalysed by indole-3-glycerol phosphate synthase: trpC (FIL70_01720).
* Indoleglycerol phosphate => L-Tryptophan. L-Serine + Indoleglycerol phosphate <=> L-Tryptophan + D-Glyceraldehyde 3-phosphate + H2O (R02722, EC 4.2.1.20). Catalysed by tryptophan synthase beta chain: trpB (FIL70_05760).
* D-Fructose 1,6-bisphosphate <=> D-Glyceraldehyde 3-phosphate. D-Fructose 1,6-bisphosphate <=> Glycerone phosphate + D-Glyceraldehyde 3-phosphate (R01068, EC 4.1.2.13). Catalysed by fructose-bisphosphate aldolase, class I: FIL70_09795.
* Prephenate => Phenylpyruvate. Prephenate <=> Phenylpyruvate + H2O + CO2 (R01373, EC 4.2.1.51). Catalysed by prephenate dehydratase: FIL70_12975.
* Phenylpyruvate => L-Phenylalanine. L-Phenylalanine + 2-Oxoglutarate <=> Phenylpyruvate + L-Glutamate (R00694, EC 2.6.1.1). Catalysed by aspartate aminotransferase: FIL70_18590.
* 3-(4-Hydroxyphenyl)pyruvate => L-Tyrosine. L-Tyrosine + 2-Oxoglutarate <=> 3-(4-Hydroxyphenyl)pyruvate + L-Glutamate (R00734, EC 2.6.1.1). Catalysed by aspartate aminotransferase: FIL70_18590.
* Citrate <=> Isocitrate (R01324, EC 4.2.1.3). Catalysed by aconitate hydratase A / 2-methylisocitrate dehydratase: acnA (FIL70_09530).
* L-Arogenate => L-Phenylalanine. L-Arogenate <=> L-Phenylalanine + H2O + CO2 (R00691, EC 4.2.1.51). Catalysed by prephenate dehydratase: FIL70_12975.
* O-Acetyl-L-serine + Hydrogen sulfide => L-Cysteine. O-Acetyl-L-serine + Hydrogen sulfide <=> L-Cysteine + Acetate (R00897, EC 2.5.1.47). Catalysed by cysteine synthase: FIL70_12500, FIL70_20190.
* D-Ribose 5-phosphate => 5-Phospho-alpha-D-ribose 1-diphosphate. ATP + D-Ribose 5-phosphate <=> AMP + 5-Phospho-alpha-D-ribose 1-diphosphate (R01049, EC 2.7.6.1). Catalysed by ribose-phosphate pyrophosphokinase: FIL70_16245.
* Phosphoribosyl-AMP => 5-(5-Phospho-D-ribosylaminoformimino)-1-(5-phosphoribosyl)-imidazole-4-carboxamide. Phosphoribosyl-AMP + H2O <=> 5-(5-Phospho-D-ribosylaminoformimino)-1-(5-phosphoribosyl)-imidazole-4-carboxamide (R04037, EC 3.5.4.19). Catalysed by phosphoribosyl-AMP cyclohydrolase: hisI (FIL70_05610).
* 5-(5-Phospho-D-ribosylaminoformimino)-1-(5-phosphoribosyl)-imidazole-4-carboxamide <=> N-(5'-Phospho-D-1'-ribulosylformimino)-5-amino-1-(5''-phospho-D-ribosyl)-4-imidazolecarboxamide (R04640, EC 5.3.1.16). Catalysed by phosphoribosylformimino-5-aminoimidazole carboxamide ribotide isomerase: hisA (FIL70_02310).
* N-(5'-Phospho-D-1'-ribulosylformimino)-5-amino-1-(5''-phospho-D-ribosyl)-4-imidazolecarboxamide => D-erythro-1-(Imidazol-4-yl)glycerol 3-phosphate. N-(5'-Phospho-D-1'-ribulosylformimino)-5-amino-1-(5''-phospho-D-ribosyl)-4-imidazolecarboxamide + L-Glutamine <=> D-erythro-1-(Imidazol-4-yl)glycerol 3-phosphate + 1-(5'-Phosphoribosyl)-5-amino-4-imidazolecarboxamide + L-Glutamate (R04558, EC 4.3.2.10). Catalysed by imidazole glycerol-phosphate synthase subunit HisF: hisF (FIL70_02305); imidazole glycerol-phosphate synthase subunit HisH: hisH (FIL70_02315).
* D-erythro-1-(Imidazol-4-yl)glycerol 3-phosphate => 3-(Imidazol-4-yl)-2-oxopropyl phosphate. D-erythro-1-(Imidazol-4-yl)glycerol 3-phosphate <=> 3-(Imidazol-4-yl)-2-oxopropyl phosphate + H2O (R03457, EC 4.2.1.19). Catalysed by imidazoleglycerol-phosphate dehydratase: hisB (FIL70_02320).
* L-Histidinol phosphate => L-Histidinol. L-Histidinol phosphate + H2O <=> L-Histidinol + Orthophosphate (R03013, EC 3.1.3.15). Catalysed by histidinol-phosphatase: hisN (FIL70_16225).
* Pyruvate => Oxaloacetate. ATP + Pyruvate + HCO3- <=> ADP + Orthophosphate + Oxaloacetate (R00344, EC 6.4.1.1). Catalysed by pyruvate carboxylase: FIL70_14410.
* 3-Methyl-2-oxobutanoic acid => alpha-Isopropylmalate. alpha-Isopropylmalate + CoA <=> Acetyl-CoA + 3-Methyl-2-oxobutanoic acid + H2O (R01213, EC 2.3.3.13). Catalysed by 2-isopropylmalate synthase: leuA (FIL70_05205).
* alpha-Isopropylmalate => (2R,3S)-3-Isopropylmalate. (2R,3S)-3-Isopropylmalate <=> alpha-Isopropylmalate (R10170, EC 4.2.1.33). Catalysed by 3-isopropylmalate/(R)-2-methylmalate dehydratase large subunit: leuC; 3-isopropylmalate/(R)-2-methylmalate dehydratase small subunit: leuD.
* (2R,3S)-3-Isopropylmalate => 4-Methyl-2-oxopentanoate. (2R,3S)-3-Isopropylmalate + NAD+ <=> 4-Methyl-2-oxopentanoate + CO2 + NADH + H+ (R10052, EC 1.1.1.85). Catalysed by 3-isopropylmalate dehydrogenase: leuB.
* L-Aspartate <=> Oxaloacetate. L-Aspartate + 2-Oxoglutarate <=> Oxaloacetate + L-Glutamate (R00355, EC 2.6.1.1). Catalysed by aspartate aminotransferase: FIL70_18590.
* L-Aspartate => L-Asparagine. ATP + L-Aspartate + L-Glutamine + H2O <=> AMP + Diphosphate + L-Asparagine + L-Glutamate (R00578, EC 6.3.5.4). Catalysed by asparagine synthase (glutamine-hydrolysing): FIL70_06025.
* L-Glutamate => L-Glutamine. ATP + L-Glutamate + Ammonia <=> ADP + Orthophosphate + L-Glutamine (R00253, EC 6.3.1.2). Catalysed by glutamine synthetase: glnA (FIL70_08860).
* L-Glutamine => L-Glutamate. 2 L-Glutamate + NADP+ <=> L-Glutamine + 2-Oxoglutarate + NADPH + H+ (R00114, EC 1.4.1.13). Catalysed by glutamate synthase (NADPH) large chain: gltB (FIL70_16790).
* O-Phospho-L-serine => L-Cysteine. O-Phospho-L-serine + Hydrogen sulfide <=> L-Cysteine + Orthophosphate (R07274, EC 2.5.1.47). Catalysed by cysteine synthase: FIL70_12500, FIL70_20190.

Name of this pathway: Biosynthesis of amino acids - Sphingobium fuliginis ATCC 27551
KEGG pathway sufl01230
Class: Pathway map

Modules complete in this genome
* Valine/isoleucine biosynthesis, pyruvate => valine / 2-oxobutanoate => isoleucine (M00019)
* Cysteine biosynthesis, serine => cysteine (M00021)
* Ornithine biosynthesis, glutamate => ornithine (M00028)
* Citrate cycle, first carbon oxidation, oxaloacetate => 2-oxoglutarate (M00010)
* Glycolysis, core module involving three-carbon compounds (M00002)
* PRPP biosynthesis, ribose-5P => PRPP (M00005)
* Pentose phosphate pathway, non-oxidative phase, fructose-6P => ribose-5P (M00007)
* Lysine biosynthesis, succinyl-DAP pathway, aspartate => lysine (M00016)
* Isoleucine biosynthesis, threonine => 2-oxobutanoate => isoleucine (M00570)
* Leucine biosynthesis, 2-oxoisovalerate => 2-oxoisocaproate (M00432)
* Arginine biosynthesis, ornithine => arginine (M00844)
